Reactions with no subsystem in Ligilactobacillus salivarius (part 2 of 2)
Subsystem of Lactobacillus salivarius strain JCM 1040 (Tjmoutinho/Lactobacillus), a genome-scale metabolic model of Ligilactobacillus salivarius. It holds 274 reactions and 204 genes.

137. ADP:D-fructose-6-phosphate 1-phosphotransferase (rxn04043_c), EC 2.7.1.146
   ADP + D-fructose-6-phosphate ⇌ AMP + 2 H+ + D-fructose-1,6-bisphosphate  (cytosol)
   Genes: 1624__SBML_DOT7SBML_DOT__peg_._1393

138. CTP:D-fructose-6-phosphate 1-phosphotransferase (rxn00554_c), EC 2.7.1.11
   CTP + D-fructose-6-phosphate ⇌ H+ + CDP + D-fructose-1,6-bisphosphate  (cytosol)
   Genes: 1624__SBML_DOT7SBML_DOT__peg_._1487 or 1624__SBML_DOT7SBML_DOT__peg_._661

139. D-Mannitol-1-phosphate:NAD+ 5-oxidoreductase (rxn00546_c), EC 1.1.1.17
   NAD + D-mannitol-1-phosphate ⇌ NADH + H+ + D-fructose-6-phosphate  (cytosol)
   Genes: 1624__SBML_DOT7SBML_DOT__peg_._634 or 1624__SBML_DOT7SBML_DOT__peg_._634

140. D-mannose-6-phosphate aldose-ketose-isomerase (rxn00559_c), EC 5.3.1.8
   D-mannose-6-phosphate ⇌ D-fructose-6-phosphate  (cytosol)
   Genes: 1624__SBML_DOT7SBML_DOT__peg_._629

141. D-glucose-6-phosphate aldose-ketose-isomerase (rxn00558_c), EC 5.3.1.9
   D-glucose-6-phosphate ⇌ D-fructose-6-phosphate  (cytosol)
   Genes: 1624__SBML_DOT7SBML_DOT__peg_._1437

142. Gal-beta1->3GalNAc-beta1->4Gal-beta1->4Glc-beta1->1'Cer galactohydrolase (rxn03462_c), EC 3.2.1.23
   H2O + GA1 ⇌ Galactose + GA2  (cytosol)
   Genes: 1624__SBML_DOT7SBML_DOT__peg_._1350

143. ATP:nucleoside-phosphate phosphotransferase (rxn05814_c), EC 2.7.4.4
   ATP + Nucleoside phosphate ⇌ ADP + NDP  (cytosol)
   Genes: 1624__SBML_DOT7SBML_DOT__peg_._1579

144. myristoyl-lipoteichoic acid synthesis (n=24), unlinked, D-alanine substituted (rxn10317_c)
   24 ATP + 24 D-Alanine + Myristoyllipoteichoic acid (n=24), linked, unsubstituted → 24 PPi + 24 AMP + 50 H+ + Myristoyllipoteichoic acid (n=24), linked, D-alanine substituted  (cytosol)
   Genes: 1624__SBML_DOT7SBML_DOT__peg_._1801

145. L-Serine hydro-lyase (adding homocysteine) (rxn00953_c), EC 4.2.1.22
   L-Serine + Homocysteine ⇌ H2O + Cystathionine  (cytosol)
   Genes: 1624__SBML_DOT7SBML_DOT__peg_._37 or 1624__SBML_DOT7SBML_DOT__peg_._37

146. diacylglycerol kinase (n-C14:1) (rxn08296_c), EC 2.7.1.107
   ATP + 1,2-Diacyl-sn-glycerol ditetradec-7-enoyl ⇌ ADP + 1,2-ditetradec-7-enoyl-sn-glycerol 3-phosphate  (cytosol)
   Genes: 1624__SBML_DOT7SBML_DOT__peg_._1808

147. CDP-diacylglycerol synthetase (n-C14:1) (rxn08308_c), EC 2.7.7.41
   CTP + 1,2-ditetradec-7-enoyl-sn-glycerol 3-phosphate ⇌ PPi + H+ + CDP-1,2-ditetradec-7-enoylglycerol  (cytosol)
   Genes: 1624__SBML_DOT7SBML_DOT__peg_._1535

148. O3-acetyl-L-serine:thiosulfate 2-amino-2-carboxyethyltransferase (reducing, L-cysteine-forming) (rxn05733_c), EC 2.5.1.47, 2.5.1.49
   H2S2O3 + O-Acetyl-L-serine + trdrd → Acetate + H+ + Sulfite + L-Cysteine + trdox  (cytosol)
   Genes: 1624__SBML_DOT7SBML_DOT__peg_._740

149. thiomorpholine-3-carboxylate:NADP+ 5,6-oxidoreductase (rxn03015_c), EC 1.5.1.25
   NADP + Thiomorpholine 3-carboxylate ⇌ NADPH + H+ + 3,4-Dehydrothiomorpholine-3-carboxylate  (cytosol)
   Genes: 1624__SBML_DOT7SBML_DOT__peg_._520

150. thiomorpholine-3-carboxylate:NAD+ 5,6-oxidoreductase (rxn03014_c), EC 1.5.1.25
   NAD + Thiomorpholine 3-carboxylate ⇌ NADH + H+ + 3,4-Dehydrothiomorpholine-3-carboxylate  (cytosol)
   Genes: 1624__SBML_DOT7SBML_DOT__peg_._520

151. quinone reductase (rxn08976_c), EC 1.6.5.2, 1.6.5.3
   NADH + H+ + 2-Demethylmenaquinone 8 → NAD + 2-Demethylmenaquinol 8  (cytosol)
   Genes: 1624__SBML_DOT7SBML_DOT__peg_._1048 or 1624__SBML_DOT7SBML_DOT__peg_._1112 or 1624__SBML_DOT7SBML_DOT__peg_._74

152. rxn03185 (rxn03185_c), EC 2.4.99.8
   CMP-N-acetylneuraminate + GD1a ⇌ CMP + H+ + GT1b  (cytosol)
   Genes: 1624__SBML_DOT7SBML_DOT__peg_._1506

153. rxn02687 (rxn02687_c), EC 1.1.1.379, 1.2.1.-
   NAD + (R)-Mandelate ⇌ NADH + H+ + Benzoylformate  (cytosol)
   Genes: 1624__SBML_DOT7SBML_DOT__peg_._1226

154. ATP:sedoheptulose 1-phosphotransferase (rxn02703_c), EC 2.7.1.3
   ATP + Volemulose ⇌ ADP + Sedoheptulose 1-phosphate  (cytosol)
   Genes: 1624__SBML_DOT7SBML_DOT__peg_._585

155. reduced-riboflavin:NAD+ oxidoreductase (rxn08521_c), EC 1.5.1.30, 1.5.1.41
   NADH + 2 H+ + Riboflavin ⇌ NAD + Reduced riboflavin  (cytosol)
   Genes: 1624__SBML_DOT7SBML_DOT__peg_._1503

156. 2-Acetolactate carboxy-lyase (rxn02113_c), EC 4.1.1.5
   H+ + ALCTT → CO2 + ACTN  (cytosol)
   Genes: 1624__SBML_DOT7SBML_DOT__peg_._1095

157. NAD kinase (dTTP) (rxn10060_c), EC 2.7.1.23
   NAD + TTP ⇌ NADP + H+ + dTDP  (cytosol)
   Genes: 1624__SBML_DOT7SBML_DOT__peg_._338

158. methionyl aminopeptidase (rxn12638_c)
   H2O + gly-pro-L → Glycine + L-Proline  (cytosol)
   Genes: 1624__SBML_DOT7SBML_DOT__peg_._303 or 1624__SBML_DOT7SBML_DOT__peg_._133

159. lactate oxidation (rxn08792_c), EC 1.1.2.3
   L-Lactate + Ubiquinone-8 → Pyruvate + Ubiquinol-8  (cytosol)
   Genes: 1624__SBML_DOT7SBML_DOT__peg_._1620 or 1624__SBML_DOT7SBML_DOT__peg_._397 or 1624__SBML_DOT7SBML_DOT__peg_._616

160. 2-Acetolactate pyruvate-lyase (carboxylating) (rxn02185_c), EC 2.2.1.6
   TPP + ALCTT ⇌ Pyruvate + 2-Hydroxyethyl-ThPP  (cytosol)
   Genes: 1624__SBML_DOT7SBML_DOT__peg_._1094

161. isopentadecanoyl-Diacylglycerol kinase (rxn10256_c), EC 2.7.1.107
   ATP + 1,2-Diisopentadecanoyl-sn-glycerol ⇌ ADP + 1,2-diisopentadecanoyl-sn-glycerol 3-phosphate  (cytosol)
   Genes: 1624__SBML_DOT7SBML_DOT__peg_._1808

162. isopentadecanoyl-phosphatidate cytidylyltransferase (rxn10223_c), EC 2.7.7.41
   CTP + 1,2-diisopentadecanoyl-sn-glycerol 3-phosphate ⇌ PPi + H+ + CDP-1,2-diisopentadecanoylglycerol  (cytosol)
   Genes: 1624__SBML_DOT7SBML_DOT__peg_._1535

163. Biuret amidohydrolase (rxn03848_c), EC 3.5.1.84
   H2O + H+ + Biuret ⇌ CO2 + NH3 + Urea  (cytosol)
   Genes: 1624__SBML_DOT7SBML_DOT__peg_._1338 or 1624__SBML_DOT7SBML_DOT__peg_._1619

164. diacylglycerol kinase (n-C18:1) (rxn08300_c), EC 2.7.1.107
   ATP + 1,2-Diacyl-sn-glycerol dioctadec-11-enoyl ⇌ ADP + 1,2-dioctadec-11-enoyl-sn-glycerol 3-phosphate  (cytosol)
   Genes: 1624__SBML_DOT7SBML_DOT__peg_._1808

165. CDP-diacylglycerol synthetase (n-C18:1) (rxn08312_c), EC 2.7.7.41
   CTP + 1,2-dioctadec-11-enoyl-sn-glycerol 3-phosphate ⇌ PPi + H+ + CDP-1,2-dioctadec-11-enoylglycerol  (cytosol)
   Genes: 1624__SBML_DOT7SBML_DOT__peg_._1535

166. diacylglycerol kinase (n-C16:0) (rxn08297_c), EC 2.7.1.107
   ATP + 1,2-Diacyl-sn-glycerol dihexadecanoyl ⇌ ADP + 1,2-dihexadecanoyl-sn-glycerol 3-phosphate  (cytosol)
   Genes: 1624__SBML_DOT7SBML_DOT__peg_._1808

167. CDP-diacylglycerol synthetase (n-C16:0) (rxn08309_c), EC 2.7.7.41
   CTP + 1,2-dihexadecanoyl-sn-glycerol 3-phosphate ⇌ PPi + H+ + CDP-1,2-dihexadecanoylglycerol  (cytosol)
   Genes: 1624__SBML_DOT7SBML_DOT__peg_._1535

168. isopentadecanoyl-lipoteichoic acid synthesis (n=24), unlinked, D-alanine substituted (rxn10322_c)
   24 ATP + 24 D-Alanine + Isopentadecanoyllipoteichoic acid (n=24), linked, unsubstituted → 24 PPi + 24 AMP + 48 H+ + Isopentadecanoyllipoteichoic acid (n=24), linked, D-alanine substituted  (cytosol)
   Genes: 1624__SBML_DOT7SBML_DOT__peg_._1801

169. 14-methyl-trans-pentadec-2-enoyl-ACP:NAD+ oxidoreductase (A-specific) (rxn05450_c), EC 1.3.1.0
   NADH + H+ + 14-methyl-trans-pentadec-2-enoyl-ACP → NAD + 14-methyl-pentadecanoyl-ACP  (cytosol)
   Genes: 1624__SBML_DOT7SBML_DOT__peg_._1435

170. Undecaprenyl-diphospho-N-acetylmuramoyl-(N-acetylglucosamine)- (rxn03406_c), EC 6.3.1.2
   ATP + NH3 + Undecaprenyl-diphospho-N-acetylmuramoyl-(N-acetylglucosamine)-L-alanyl-D-glutamyl-L-lysyl-D-alanyl-D-alanine → ADP + Phosphate + H+ + Undecaprenyl-diphospho-N-acetylmuramoyl-(N-acetylglucosamine)-L-alanyl-D-glutaminyl-L-lysyl-D-alanyl-D-alanine  (cytosol)
   Genes: 1624__SBML_DOT7SBML_DOT__peg_._1528

171. 10-methyl-trans-undec-2-enoyl-ACP:NAD+ oxidoreductase (A-specific) (rxn05448_c), EC 1.3.1.0
   NADH + H+ + 10-methyl-trans-undec-2-enoyl-ACP → NAD + 10-methyl-undecanoyl-ACP  (cytosol)
   Genes: 1624__SBML_DOT7SBML_DOT__peg_._1435

172. 10-methyl-undecanoyl-ACP:malonyl-[acyl-carrier-protein] C-acyltransferase (decarboxylating) (rxn05425_c), EC 2.3.1.0
   Malonyl-acyl-carrierprotein- + 10-methyl-undecanoyl-ACP → CO2 + ACP + 12-methyl-3-oxo-tridecanoyl-ACP  (cytosol)
   Genes: (1624__SBML_DOT7SBML_DOT__peg_._1424 or 1624__SBML_DOT7SBML_DOT__peg_._291) and 1624__SBML_DOT7SBML_DOT__peg_._1429

173. 6-methyl-trans-hept-2-enoyl-ACP:NAD+ oxidoreductase (A-specific) (rxn05446_c), EC 1.3.1.0
   NADH + H+ + 6-methyl-trans-hept-2-enoyl-ACP → NAD + 6-methyl-heptanoyl-ACP  (cytosol)
   Genes: 1624__SBML_DOT7SBML_DOT__peg_._1435

174. 6-methyl-heptanoyl-ACP:malonyl-[acyl-carrier-protein] C-acyltransferase (decarboxylating) (rxn05417_c), EC 2.3.1.0
   Malonyl-acyl-carrierprotein- + 6-methyl-heptanoyl-ACP → CO2 + ACP + 8-methyl-3-oxo-nonanoyl-ACP  (cytosol)
   Genes: (1624__SBML_DOT7SBML_DOT__peg_._1424 or 1624__SBML_DOT7SBML_DOT__peg_._291) and 1624__SBML_DOT7SBML_DOT__peg_._1429

175. guanylate kinase (GMP:dATP) (rxn09562_c)
   H+ + dATP + GMP ⇌ GDP + dADP  (cytosol)
   Genes: 1624__SBML_DOT7SBML_DOT__peg_._1579

176. rxn03282 (rxn03282_c), EC 1.1.1.1
   NAD + 5beta-Cholestane-3alpha,7alpha,26-triol ⇌ NADH + H+ + 3alpha,7alpha-Dihydroxy-5beta-cholestan-26-al  (cytosol)
   Genes: 1624__SBML_DOT7SBML_DOT__peg_._745 or 1624__SBML_DOT7SBML_DOT__peg_._970

177. RNA transcription (rxn13784_c)
   → RNA transcription  (cytosol)
   Genes: 1624__SBML_DOT7SBML_DOT__peg_._1179 and 1624__SBML_DOT7SBML_DOT__peg_._1180 and 1624__SBML_DOT7SBML_DOT__peg_._1540 and 1624__SBML_DOT7SBML_DOT__peg_._1595 and 1624__SBML_DOT7SBML_DOT__peg_._1822 and 1624__SBML_DOT7SBML_DOT__peg_._423 and 1624__SBML_DOT7SBML_DOT__peg_._49 and 1624__SBML_DOT7SBML_DOT__peg_._50 and 1624__SBML_DOT7SBML_DOT__peg_._8

178. alpha-D-Hexose 1-phosphate 1,6-phosphomutase (rxn02379_c), EC 5.4.2.2
   alpha-D-Hexose 1-phosphate ⇌ alpha-D-Hexose 6-phosphate  (cytosol)
   Genes: 1624__SBML_DOT7SBML_DOT__peg_._313

179. Acetyl-CoA:maltose O-acetyltransferase (rxn01133_c), EC 2.3.1.79
   Acetyl-CoA + Maltose → CoA + Acetyl-maltose  (cytosol)
   Genes: 1624__SBML_DOT7SBML_DOT__peg_._1838

180. isotetradecanoyl-lipoteichoic acid synthesis (n=24), unlinked, D-alanine substituted (rxn10321_c)
   24 ATP + 24 D-Alanine + Isotetradecanoyllipoteichoic acid (n=24), linked, unsubstituted → 24 PPi + 24 AMP + 48 H+ + Isotetradecanoyllipoteichoic acid (n=24), linked, D-alanine substituted  (cytosol)
   Genes: 1624__SBML_DOT7SBML_DOT__peg_._1801

181. aminopeptidase (rxn12643_c), EC 3.4.13.18
   H2O + Ala-Leu → L-Alanine + L-Leucine  (cytosol)
   Genes: 1624__SBML_DOT7SBML_DOT__peg_._303 or 1624__SBML_DOT7SBML_DOT__peg_._133

182. Secondary_alcohol:NAD+ oxidoreductase (rxn05872_c), EC 1.1.1.1
   NAD + Secondary alcohol ⇌ NADH + H+ + Ketone  (cytosol)
   Genes: 1624__SBML_DOT7SBML_DOT__peg_._745 or 1624__SBML_DOT7SBML_DOT__peg_._970

183. Protein biosynthesis (rxn13782_c)
   → Protein biosynthesis  (cytosol)
   Genes: (1624__SBML_DOT7SBML_DOT__peg_._1115 or 1624__SBML_DOT7SBML_DOT__peg_._436) and (1624__SBML_DOT7SBML_DOT__peg_._1518 or 1624__SBML_DOT7SBML_DOT__peg_._277) and 1624__SBML_DOT7SBML_DOT__peg_._1097 and 1624__SBML_DOT7SBML_DOT__peg_._1182 and 1624__SBML_DOT7SBML_DOT__peg_._1183 and 1624__SBML_DOT7SBML_DOT__peg_._1203 and 1624__SBML_DOT7SBML_DOT__peg_._121 and 1624__SBML_DOT7SBML_DOT__peg_._1211 and 1624__SBML_DOT7SBML_DOT__peg_._126 and 1624__SBML_DOT7SBML_DOT__peg_._1319 and 1624__SBML_DOT7SBML_DOT__peg_._1411 and 1624__SBML_DOT7SBML_DOT__peg_._1468 and 1624__SBML_DOT7SBML_DOT__peg_._1470 and 1624__SBML_DOT7SBML_DOT__peg_._1471 and 1624__SBML_DOT7SBML_DOT__peg_._1481 and 1624__SBML_DOT7SBML_DOT__peg_._1485 and 1624__SBML_DOT7SBML_DOT__peg_._1583 and 1624__SBML_DOT7SBML_DOT__peg_._1589 and 1624__SBML_DOT7SBML_DOT__peg_._16 and 1624__SBML_DOT7SBML_DOT__peg_._160 and 1624__SBML_DOT7SBML_DOT__peg_._1600 and 1624__SBML_DOT7SBML_DOT__peg_._1606 and 1624__SBML_DOT7SBML_DOT__peg_._1607 and 1624__SBML_DOT7SBML_DOT__peg_._1608 and 1624__SBML_DOT7SBML_DOT__peg_._1647 and 1624__SBML_DOT7SBML_DOT__peg_._1659 and 1624__SBML_DOT7SBML_DOT__peg_._1670 and 1624__SBML_DOT7SBML_DOT__peg_._1717 and 1624__SBML_DOT7SBML_DOT__peg_._1718 and 1624__SBML_DOT7SBML_DOT__peg_._1763 and 1624__SBML_DOT7SBML_DOT__peg_._1764 and 1624__SBML_DOT7SBML_DOT__peg_._18 and 1624__SBML_DOT7SBML_DOT__peg_._1824 and 1624__SBML_DOT7SBML_DOT__peg_._1825 and 1624__SBML_DOT7SBML_DOT__peg_._1861 and 1624__SBML_DOT7SBML_DOT__peg_._1863 and 1624__SBML_DOT7SBML_DOT__peg_._272 and 1624__SBML_DOT7SBML_DOT__peg_._273 and 1624__SBML_DOT7SBML_DOT__peg_._281 and 1624__SBML_DOT7SBML_DOT__peg_._282 and 1624__SBML_DOT7SBML_DOT__peg_._377 and 1624__SBML_DOT7SBML_DOT__peg_._378 and 1624__SBML_DOT7SBML_DOT__peg_._379 and 1624__SBML_DOT7SBML_DOT__peg_._385 and 1624__SBML_DOT7SBML_DOT__peg_._390 and 1624__SBML_DOT7SBML_DOT__peg_._400 and 1624__SBML_DOT7SBML_DOT__peg_._416 and 1624__SBML_DOT7SBML_DOT__peg_._417 and 1624__SBML_DOT7SBML_DOT__peg_._422 and 1624__SBML_DOT7SBML_DOT__peg_._424 and 1624__SBML_DOT7SBML_DOT__peg_._425 and 1624__SBML_DOT7SBML_DOT__peg_._426 and 1624__SBML_DOT7SBML_DOT__peg_._430 and 1624__SBML_DOT7SBML_DOT__peg_._431 and 1624__SBML_DOT7SBML_DOT__peg_._432 and 1624__SBML_DOT7SBML_DOT__peg_._433 and 1624__SBML_DOT7SBML_DOT__peg_._434 and 1624__SBML_DOT7SBML_DOT__peg_._435 and 1624__SBML_DOT7SBML_DOT__peg_._437 and 1624__SBML_DOT7SBML_DOT__peg_._438 and 1624__SBML_DOT7SBML_DOT__peg_._439 and 1624__SBML_DOT7SBML_DOT__peg_._440 and 1624__SBML_DOT7SBML_DOT__peg_._441 and 1624__SBML_DOT7SBML_DOT__peg_._442 and 1624__SBML_DOT7SBML_DOT__peg_._443 and 1624__SBML_DOT7SBML_DOT__peg_._444 and 1624__SBML_DOT7SBML_DOT__peg_._445 and 1624__SBML_DOT7SBML_DOT__peg_._446 and 1624__SBML_DOT7SBML_DOT__peg_._447 and 1624__SBML_DOT7SBML_DOT__peg_._448 and 1624__SBML_DOT7SBML_DOT__peg_._449 and 1624__SBML_DOT7SBML_DOT__peg_._450 and 1624__SBML_DOT7SBML_DOT__peg_._758 and 1624__SBML_DOT7SBML_DOT__peg_._9 and 1624__SBML_DOT7SBML_DOT__peg_._90

184. isohexadecanoyl-Diacylglycerol kinase (rxn10258_c), EC 2.7.1.107
   ATP + 1,2-Diisohexadecanoyl-sn-glycerol ⇌ ADP + 1,2-diisohexadecanoyl-sn-glycerol 3-phosphate  (cytosol)
   Genes: 1624__SBML_DOT7SBML_DOT__peg_._1808

185. isohexadecanoyl-phosphatidate cytidylyltransferase (rxn10225_c), EC 2.7.7.41
   CTP + 1,2-diisohexadecanoyl-sn-glycerol 3-phosphate ⇌ PPi + H+ + CDP-1,2-diisohexadecanoylglycerol  (cytosol)
   Genes: 1624__SBML_DOT7SBML_DOT__peg_._1535

186. palmitoyl-lipoteichoic acid synthesis (n=24), unlinked, D-alanine substituted (rxn10316_c)
   24 ATP + 24 D-Alanine + Palmitoyllipoteichoic acid (n=24), linked, unsubstituted → 24 PPi + 24 AMP + 48 H+ + Palmitoyllipoteichoic acid (n=24), linked, D-alanine substituted  (cytosol)
   Genes: 1624__SBML_DOT7SBML_DOT__peg_._1801

187. isohexadecanoyl-lipoteichoic acid synthesis (n=24), unlinked, D-alanine substituted (rxn10324_c)
   24 ATP + 24 D-Alanine + Isohexadecanoyllipoteichoic acid (n=24), linked, unsubstituted → 24 PPi + 24 AMP + 48 H+ + Isohexadecanoyllipoteichoic acid (n=24), linked, D-alanine substituted  (cytosol)
   Genes: 1624__SBML_DOT7SBML_DOT__peg_._1801

188. UDPglucosamine 4-epimerase (rxn02737_c), EC 5.1.3.16
   UDP-glucosamine ⇌ UDP-galactosamine  (cytosol)
   Genes: 1624__SBML_DOT7SBML_DOT__peg_._1355 or 1624__SBML_DOT7SBML_DOT__peg_._1872 or 1624__SBML_DOT7SBML_DOT__peg_._523

189. 3-Phospho-D-glyceroyl phosphate phosphohydrolase (rxn01103_c), EC 3.6.1.7
   H2O + 1,3-Bisphospho-D-glycerate → Phosphate + H+ + 3-Phosphoglycerate  (cytosol)
   Genes: 1624__SBML_DOT7SBML_DOT__peg_._1495

190. Arbutin 6-phosphate glucohydrolase (rxn08025_c), EC 3.2.1.86
   H2O + Arbutin-6P ⇌ D-glucose-6-phosphate + Quinol  (cytosol)
   Genes: 1624__SBML_DOT7SBML_DOT__peg_._1136

191. 6-phospho-beta-glucosidase (rxn09992_c)
   H2O + Salicin-6P → D-glucose-6-phosphate + Saligenin  (cytosol)
   Genes: 1624__SBML_DOT7SBML_DOT__peg_._1136

192. ATP:erythritol 4-phosphotransferase (rxn01754_c), EC 2.7.1.27
   ATP + Phycite ⇌ ADP + D-Erythritol 4-phosphate  (cytosol)
   Genes: 1624__SBML_DOT7SBML_DOT__peg_._1022

193. 3-Oxooctodecanoyl-ACP:malonyl-[acyl-carrier-protein] C-acyltransferase (decarboxylating) (rxn05460_c), EC 2.3.1.0
   hexadecanoyl-acp + Malonyl-acyl-carrierprotein- → CO2 + ACP + 3-Oxooctodecanoyl-ACP  (cytosol)
   Genes: (1624__SBML_DOT7SBML_DOT__peg_._1424 or 1624__SBML_DOT7SBML_DOT__peg_._291) and 1624__SBML_DOT7SBML_DOT__peg_._1429

194. rxn04132 (rxn04132_c)
   H2O + 5-Hydroxyisourate → CO2 + H+ + (R)-Allantoin  (cytosol)

195. ATP:viomycin O-phosphotransferase (rxn02576_c), EC 2.7.1.103
   ATP + Viomycin ⇌ ADP + H+ + O-Phosphoviomycin  (cytosol)
   Genes: 1624__SBML_DOT7SBML_DOT__peg_._1808

196. anteisopentadecanoyl-Diacylglycerol kinase (rxn10257_c), EC 2.7.1.107
   ATP + 1,2-Dianteisopentadecanoyl-sn-glycerol ⇌ ADP + 1,2-dianteisopentadecanoyl-sn-glycerol 3-phosphate  (cytosol)
   Genes: 1624__SBML_DOT7SBML_DOT__peg_._1808

197. anteisopentadecanoyl-phosphatidate cytidylyltransferase (rxn10224_c), EC 2.7.7.41
   CTP + 1,2-dianteisopentadecanoyl-sn-glycerol 3-phosphate ⇌ PPi + H+ + CDP-1,2-dianteisopentadecanoylglycerol  (cytosol)
   Genes: 1624__SBML_DOT7SBML_DOT__peg_._1535

198. anteisopentadecanoyl-lipoteichoic acid synthesis (n=24), unlinked, D-alanine substituted (rxn10323_c)
   24 ATP + 24 D-Alanine + Anteisopentadecanoyllipoteichoic acid (n=24), linked, unsubstituted → 24 PPi + 24 AMP + 47 H+ + Anteisopentadecanoyllipoteichoic acid (n=24), linked, D-alanine substituted  (cytosol)
   Genes: 1624__SBML_DOT7SBML_DOT__peg_._1801

199. Se-Adenosylselenohomocysteine hydrolase (rxn03378_c), EC 3.3.1.1
   H2O + Se-Adenosylselenohomocysteine ⇌ Adenosine + Selenohomocysteine  (cytosol)
   Genes: 1624__SBML_DOT7SBML_DOT__peg_._828

200. L-Serine hydro-lyase (adding homocysteine) (rxn03380_c), EC 4.2.1.22
   L-Serine + Selenohomocysteine ⇌ H2O + Selenocystathionine  (cytosol)
   Genes: 1624__SBML_DOT7SBML_DOT__peg_._37

201. ATP:protein-L-histidine N(pi)-phosphotransferase (rxn06197_c), EC 2.7.13.1
   ATP + Protein histidine ⇌ ADP + H+ + Protein N-pros-phosphohistidine  (cytosol)
   Genes: 1624__SBML_DOT7SBML_DOT__peg_._164 or 1624__SBML_DOT7SBML_DOT__peg_._357

202. rxn06750 (rxn06750_c), EC 2.4.99.8
   CMP-N-acetylneuraminate + GM2 ⇌ CMP + H+ + GD2  (cytosol)
   Genes: 1624__SBML_DOT7SBML_DOT__peg_._1506

203. 4-methyl-trans-pent-2-enoyl-ACP:NAD+ oxidoreductase (A-specific) (rxn05445_c), EC 1.3.1.0
   NADH + H+ + 4-methyl-trans-pent-2-enoyl-ACP → NAD + 4-methyl-pentanoyl-ACP  (cytosol)
   Genes: 1624__SBML_DOT7SBML_DOT__peg_._1435

204. 4-methyl-pentanoyl-ACP:malonyl-[acyl-carrier-protein] C-acyltransferase (decarboxylating) (rxn05413_c), EC 2.3.1.0
   Malonyl-acyl-carrierprotein- + 4-methyl-pentanoyl-ACP → CO2 + ACP + 6-methyl-3-oxo-heptanoyl-ACP  (cytosol)
   Genes: (1624__SBML_DOT7SBML_DOT__peg_._1424 or 1624__SBML_DOT7SBML_DOT__peg_._291) and 1624__SBML_DOT7SBML_DOT__peg_._1429

205. 12-methyl-trans-tridec-2-enoyl-ACP:NAD+ oxidoreductase (A-specific) (rxn05449_c), EC 1.3.1.0
   NADH + H+ + 12-methyl-trans-tridec-2-enoyl-ACP → NAD + 12-methyl-tridecanoyl-ACP  (cytosol)
   Genes: 1624__SBML_DOT7SBML_DOT__peg_._1435

206. 12-methyl-tridecanoyl-ACP:malonyl-[acyl-carrier-protein] C-acyltransferase (decarboxylating) (rxn05429_c), EC 2.3.1.0
   Malonyl-acyl-carrierprotein- + 12-methyl-tridecanoyl-ACP → CO2 + ACP + 14-methyl-3-oxo-pentadecanoyl-ACP  (cytosol)
   Genes: (1624__SBML_DOT7SBML_DOT__peg_._1424 or 1624__SBML_DOT7SBML_DOT__peg_._291) and 1624__SBML_DOT7SBML_DOT__peg_._1429

207. [Protein]-L-serine epimerase (rxn06870_c), EC 5.1.1.16
   Protein serine ⇌ [Protein]-D-serine  (cytosol)
   Genes: 1624__SBML_DOT7SBML_DOT__peg_._1742

208. CMP-N-acetylneuraminate:alpha-N-acetylneuraminyl-2,3-beta-D-galactoside alpha-2,8-N-acetylneuraminyltransferase (rxn06728_c), EC 2.4.99.8
   CMP-N-acetylneuraminate + alpha-N-Acetylneuraminyl-2,3-beta-D-galactosyl-R ⇌ CMP + H+ + alpha-N-Acetylneuraminyl-2,8-alpha-N-acetylneuraminyl-2,3-beta-D- galactosyl-R  (cytosol)
   Genes: 1624__SBML_DOT7SBML_DOT__peg_._1506

209. S-Methyl-3-phospho-1-thio-D-glycerate phosphohydrolase (rxn03002_c), EC 3.1.3.14
   H2O + S-Methyl-3-phospho-1-thio-D-glycerate ⇌ Phosphate + H+ + S-Methyl-1-thio-D-glycerate  (cytosol)
   Genes: 1624__SBML_DOT7SBML_DOT__peg_._518

210. Lysolecithin 2,3-acylmutase (rxn02391_c), EC 5.4.1.1
   3-Lysolecithin ⇌ 2-Lysolecithin  (cytosol)
   Genes: 1624__SBML_DOT7SBML_DOT__peg_._196 or 1624__SBML_DOT7SBML_DOT__peg_._228

211. 3-Hydroxy-2-methylpropanoate:NAD+ oxidoreductase (rxn01480_c), EC 1.1.1.31
   NAD + 3-Hydroxyisobutyrate ⇌ NADH + H+ + 3-Oxo-2-methylpropanoate  (cytosol)
   Genes: 1624__SBML_DOT7SBML_DOT__peg_._1050

212. Dihydrolipoamide:NAD+ oxidoreductase (rxn01241_c), EC 1.8.1.4
   NAD + Dihydrolipoamide ⇌ NADH + H+ + Lipoamide  (cytosol)
   Genes: 1624__SBML_DOT7SBML_DOT__peg_._1064 or (1624__SBML_DOT7SBML_DOT__peg_._363 or 1624__SBML_DOT7SBML_DOT__peg_._816)

213. diacylglycerol kinase (n-C12:0) (rxn08294_c), EC 2.7.1.107
   ATP + 1,2-Diacyl-sn-glycerol didodecanoyl ⇌ ADP + 1,2-didodecanoyl-sn-glycerol 3-phosphate  (cytosol)
   Genes: 1624__SBML_DOT7SBML_DOT__peg_._1808

214. CDP-diacylglycerol synthetase (n-C12:0) (rxn08306_c), EC 2.7.7.41
   CTP + 1,2-didodecanoyl-sn-glycerol 3-phosphate ⇌ PPi + H+ + CDP-1,2-didodecanoylglycerol  (cytosol)
   Genes: 1624__SBML_DOT7SBML_DOT__peg_._1535

215. 6-phospho-beta-D-glucosyl-(1->4)-D-glucose 6-phosphoglucohydrolase (rxn00608_c), EC 3.2.1.86
   H2O + cellobiose 6-phoshate → D-Glucose + D-glucose-6-phosphate  (cytosol)
   Genes: 1624__SBML_DOT7SBML_DOT__peg_._1136 or 1624__SBML_DOT7SBML_DOT__peg_._1136

216. 8-methyl-trans-non-2-enoyl-ACP:NAD+ oxidoreductase (A-specific) (rxn05447_c), EC 1.3.1.0
   NADH + H+ + 8-methyl-trans-non-2-enoyl-ACP → NAD + 8-methyl-nonanoyl-ACP  (cytosol)
   Genes: 1624__SBML_DOT7SBML_DOT__peg_._1435

217. 8-methyl-nonanoyl-ACP:malonyl-[acyl-carrier-protein] C-acyltransferase (decarboxylating) (rxn05421_c), EC 2.3.1.0
   Malonyl-acyl-carrierprotein- + 8-methyl-nonanoyl-ACP → CO2 + ACP + 10-methyl-3-oxo-undecanoyl-ACP  (cytosol)
   Genes: (1624__SBML_DOT7SBML_DOT__peg_._1424 or 1624__SBML_DOT7SBML_DOT__peg_._291) and 1624__SBML_DOT7SBML_DOT__peg_._1429

218. Undecaprenyl-diphospho-N-acetylmuramoyl-(N-acetylglucosamine)- (rxn03409_c), EC 6.3.1.2
   ATP + NH3 + Undecaprenyl-diphospho-N-acetylmuramoyl--N-acetylglucosamine-L-ala-D-glu-meso-2-6-diaminopimeloyl-D-ala-D-ala → ADP + Phosphate + H+ + Undecaprenyl-diphospho-N-acetylmuramoyl-(N-acetylglucosamine)-L-alanyl-D-glutaminyl-meso-2,6-diaminopimeloyl-D-alanyl-D-alanine  (cytosol)
   Genes: 1624__SBML_DOT7SBML_DOT__peg_._1528

219. adenylate kinase (Inorganic triphosphate) (rxn10052_c)
   AMP + Triphosphate ⇌ ADP + PPi  (cytosol)
   Genes: 1624__SBML_DOT7SBML_DOT__peg_._428

220. rxn04133 (rxn04133_c)
   H2O + 5-Hydroxyisourate → CO2 + H+ + Allantoin  (cytosol)

221. Acetamide amidohydrolase (rxn00231_c), EC 3.5.1.4
   H2O + Acetamide → NH3 + Acetate  (cytosol)
   Genes: 1624__SBML_DOT7SBML_DOT__peg_._1099

222. hydrogen peroxide reductase (thioredoxin) (rxn09296_c), EC 1.11.1.-
   H2O2 + trdrd → 2 H2O + trdox  (cytosol)
   Genes: Thioredoxin or Thioredoxin

223. trans-Octodec-2-enoyl-ACP:NAD+ oxidoreductase (A-specific) (rxn05464_c), EC 1.3.1.0
   NADH + H+ + trans-Octodec-2-enoyl-ACP → NAD + Octodecanoyl-ACP  (cytosol)
   Genes: 1624__SBML_DOT7SBML_DOT__peg_._1435

224. isotetradecanoyl-Diacylglycerol kinase (rxn10255_c), EC 2.7.1.107
   ATP + 1,2-Diisotetradecanoyl-sn-glycerol ⇌ ADP + 1,2-diisotetradecanoyl-sn-glycerol 3-phosphate  (cytosol)
   Genes: 1624__SBML_DOT7SBML_DOT__peg_._1808

225. isotetradecanoyl-phosphatidate cytidylyltransferase (rxn10222_c), EC 2.7.7.41
   CTP + 1,2-diisotetradecanoyl-sn-glycerol 3-phosphate ⇌ PPi + H+ + CDP-1,2-diisotetradecanoylglycerol  (cytosol)
   Genes: 1624__SBML_DOT7SBML_DOT__peg_._1535

226. rxn06759 (rxn06759_c), EC 2.4.99.8
   CMP-N-acetylneuraminate + GM1 ⇌ CMP + H+ + GD1b  (cytosol)
   Genes: 1624__SBML_DOT7SBML_DOT__peg_._1506

227. diacylglycerol kinase (n-C14:0) (rxn08295_c), EC 2.7.1.107
   ATP + 1,2-Diacyl-sn-glycerol ditetradecanoyl ⇌ ADP + 1,2-ditetradecanoyl-sn-glycerol 3-phosphate  (cytosol)
   Genes: 1624__SBML_DOT7SBML_DOT__peg_._1808

228. CDP-diacylglycerol synthetase (n-C14:0) (rxn08307_c), EC 2.7.7.41
   CTP + 1,2-ditetradecanoyl-sn-glycerol 3-phosphate ⇌ PPi + H+ + CDP-1,2-ditetradecanoylglycerol  (cytosol)
   Genes: 1624__SBML_DOT7SBML_DOT__peg_._1535

229. 2-dehydropantoate formaldehyde-lyase (3-methyl-2-oxobutanoate-forming) (rxn00905_c), EC 2.1.2.11, 4.1.2.12
   2-Dehydropantoate ⇌ Formaldehyde + 3-Methyl-2-oxobutanoate  (cytosol)
   Genes: 1624__SBML_DOT7SBML_DOT__peg_._1640

230. formaldehyde:NAD+ oxidoreductase (mycothiol-formylating) (rxn03618_c), EC 1.2.1.-, 1.2.1.66
   NAD + Formaldehyde + Mycothiol ⇌ NADH + H+ + S-Formylmycothiol  (cytosol)
   Genes: 1624__SBML_DOT7SBML_DOT__peg_._1226

231. diacylglycerol kinase (n-C16:1) (rxn08298_c), EC 2.7.1.107
   ATP + 1,2-Diacyl-sn-glycerol dihexadec-9-enoyl ⇌ ADP + 1,2-dihexadec-9-enoyl-sn-glycerol 3-phosphate  (cytosol)
   Genes: 1624__SBML_DOT7SBML_DOT__peg_._1808

232. CDP-diacylglycerol synthetase (n-C16:1) (rxn08310_c), EC 2.7.7.41
   CTP + 1,2-dihexadec-9-enoyl-sn-glycerol 3-phosphate ⇌ PPi + H+ + CDP-1,2-dihexadec-9-enoylglycerol  (cytosol)
   Genes: 1624__SBML_DOT7SBML_DOT__peg_._1535

233. CDP-glycerol:poly(glycerophosphate) glycerophosphotransferase (rxn10192_c), EC 2.7.8.12
   45 CDPglycerol + N-Acetyl-beta-D-mannosaminyl-1,4-N-acetyl-D- glucosaminyldiphosphoundecaprenol → 45 CMP + 45 H+ + Prenol-45n teichoic acid  (cytosol)

234. D-alanine-poly(phosphoribitol) ligase (rxn10191_c), EC 6.1.1.13
   45 ATP + 45 D-Alanine + Prenol-45n teichoic acid → 45 PPi + 45 AMP + 90 H+ + Prenol-45n teichoic acid-alanine substituted  (cytosol)
   Genes: 1624__SBML_DOT7SBML_DOT__peg_._1801 and 1624__SBML_DOT7SBML_DOT__peg_._1803 and 1624__SBML_DOT7SBML_DOT__peg_._1804

235. Poly(glycerol-phosphate) alpha-glucosyltransferase (rxn10193_c), EC 2.4.1.52
   45 UDP-glucose + Prenol-45n teichoic acid → 45 UDP + Prenol-45n teichoic acid-glucose substituted  (cytosol)

236. anteisoheptadecanoyl-UDP-glucosyltransferase (monoglucosyl) (rxn10284_c)
   UDP-glucose + 1,2-Dianteisoheptadecanoyl-sn-glycerol → UDP + Monoglucosyl-1,2 dianteisoheptadecanoylglycerol  (cytosol)

237. anteisoheptadecanoyl-UDP-glucosyltransferase (diglucosyl) (rxn10275_c)
   UDP-glucose + Monoglucosyl-1,2 dianteisoheptadecanoylglycerol → UDP + Diglucosyl-1,2 dianteisoheptadecanoylglycerol  (cytosol)

238. anteisoheptadecanoyl-lipoteichoic acid synthesis (n=24), linked, unsubstituted (rxn10293_c), EC 2.7.8.12
   24 CDPglycerol + Diglucosyl-1,2 dianteisoheptadecanoylglycerol → 24 CMP + 24 H+ + Anteisoheptadecanoyllipoteichoic acid (n=24), linked, unsubstituted  (cytosol)

239. anteisoheptadecanoyl-lipoteichoic acid synthesis (n=24), unlinked, D-alanine substituted (rxn10320_c)
   24 ATP + 24 D-Alanine + Anteisoheptadecanoyllipoteichoic acid (n=24), linked, unsubstituted → 24 PPi + 24 AMP + 48 H+ + Anteisoheptadecanoyllipoteichoic acid (n=24), linked, D-alanine substituted  (cytosol)
   Genes: 1624__SBML_DOT7SBML_DOT__peg_._1801

240. anteisoheptadecanoyl-lipoteichoic acid synthesis (n=24), linked, glucose substituted (rxn10302_c), EC 2.4.1.52
   24 UDP-glucose + Anteisoheptadecanoyllipoteichoic acid (n=24), linked, unsubstituted → 24 UDP + Anteisoheptadecanoyllipoteichoic acid (n=24), linked, glucose substituted  (cytosol)

241. anteisoheptadecanoyl-lipoteichoic acid synthesis (n=24), linked, N-acetylglucosamine substituted (rxn10311_c), EC 2.7.8.-
   24 UDP-N-acetylglucosamine + Anteisoheptadecanoyllipoteichoic acid (n=24), linked, unsubstituted → 24 UDP + Anteisoheptadecanoyllipoteichoic acid (n=24), linked, N-acetyl-D-glucosamine  (cytosol)

242. (S)-2-methylbutanoyl-CoA:oxygen 2,3-oxidoreductase (rxn02268_c), EC 1.3.99.2
   2 H2O + 2 Tiglyl-CoA → O2 + 2 2-Methylbutyryl-CoA  (cytosol)

243. isoheptadecanoyl-UDP-glucosyltransferase (monoglucosyl) (rxn10283_c)
   UDP-glucose + 1,2-Diisoheptadecanoyl-sn-glycerol → UDP + Monoglucosyl-1,2 diisoheptadecanoylglycerol  (cytosol)

244. isoheptadecanoyl-UDP-glucosyltransferase (diglucosyl) (rxn10274_c)
   UDP-glucose + Monoglucosyl-1,2 diisoheptadecanoylglycerol → UDP + Diglucosyl-1,2 diisoheptadecanoylglycerol  (cytosol)

245. isoheptadecanoyl-lipoteichoic acid synthesis (n=24), linked, unsubstituted (rxn10292_c), EC 2.7.8.12
   24 CDPglycerol + Diglucosyl-1,2 diisoheptadecanoylglycerol → 24 CMP + 24 H+ + Isoheptadecanoyllipoteichoic acid (n=24), linked, unsubstituted  (cytosol)

246. isoheptadecanoyl-lipoteichoic acid synthesis (n=24), unlinked, D-alanine substituted (rxn10319_c)
   24 ATP + 24 D-Alanine + Isoheptadecanoyllipoteichoic acid (n=24), linked, unsubstituted → 24 PPi + 24 AMP + 48 H+ + Isoheptadecanoyllipoteichoic acid (n=24), linked, D-alanine substituted  (cytosol)
   Genes: 1624__SBML_DOT7SBML_DOT__peg_._1801

247. isoheptadecanoyl-lipoteichoic acid synthesis (n=24), linked, glucose substituted (rxn10301_c), EC 2.4.1.52
   24 UDP-glucose + Isoheptadecanoyllipoteichoic acid (n=24), linked, unsubstituted → 24 UDP + Isoheptadecanoyllipoteichoic acid (n=24), linked, glucose substituted  (cytosol)

248. isoheptadecanoyl-lipoteichoic acid synthesis (n=24), linked, N-acetylglucosamine substituted (rxn10310_c), EC 2.7.8.-
   24 UDP-N-acetylglucosamine + Isoheptadecanoyllipoteichoic acid (n=24), linked, unsubstituted → 24 UDP + Isoheptadecanoyllipoteichoic acid (n=24), linked, N-acetyl-D-glucosamine  (cytosol)

249. Lysophospholipase L2 (2-acylglycerophosphoethanolamine, n-C18:0) (rxn08843_c), EC 3.1.1.5
   H+ + Glycerophosphoethanolamine + ocdca → H2O + 2-Acyl-sn-glycero-3-phosphoethanolamine (n-C18:0)  (cytosol)

250. Phospholipase A1 (phosphatidylethanolamine, n-C18:0) (periplasm) (rxn09135_c), EC 3.1.1.32
   H+ + ocdca + 2-Acyl-sn-glycero-3-phosphoethanolamine (n-C18:0) → H2O + phosphatidylethanolamine dioctadecanoyl  (cytosol)

251. stearoyl-UDP-glucosyltransferase (monoglucosyl) (rxn10282_c)
   UDP-glucose + 1,2-Diacyl-sn-glycerol dioctadecanoyl → UDP + Monoglucosyl-1,2 distearoylglycerol  (cytosol)

252. stearoyl-UDP-glucosyltransferase (diglucosyl) (rxn10273_c)
   UDP-glucose + Monoglucosyl-1,2 distearoylglycerol → UDP + Diglucosyl-1,2 distearoylglycerol  (cytosol)

253. stearoyl-lipoteichoic acid synthesis (n=24), linked, unsubstituted (rxn10291_c), EC 2.7.8.12
   24 CDPglycerol + Diglucosyl-1,2 distearoylglycerol → 24 CMP + 24 H+ + Stearoyllipoteichoic acid (n=24), linked, unsubstituted  (cytosol)

254. stearoyl-lipoteichoic acid synthesis (n=24), unlinked, D-alanine substituted (rxn10318_c)
   24 ATP + 24 D-Alanine + Stearoyllipoteichoic acid (n=24), linked, unsubstituted → 24 PPi + 24 AMP + 48 H+ + Stearoyllipoteichoic acid (n=24), linked, D-alanine substituted  (cytosol)
   Genes: 1624__SBML_DOT7SBML_DOT__peg_._1801

255. stearoyl-lipoteichoic acid synthesis (n=24), linked, N-acetylglucosamine substituted (rxn10309_c), EC 2.7.8.-
   24 UDP-N-acetylglucosamine + Stearoyllipoteichoic acid (n=24), linked, unsubstituted → 24 UDP + Stearoyllipoteichoic acid (n=24), linked, N-acetyl-D-glucosamine  (cytosol)

256. stearoyl-lipoteichoic acid synthesis (n=24), linked, glucose substituted (rxn10300_c), EC 2.4.1.52
   24 UDP-glucose + Stearoyllipoteichoic acid (n=24), linked, unsubstituted → 24 UDP + Stearoyllipoteichoic acid (n=24), linked, glucose substituted  (cytosol)

257. trans-hexaprenyltranstransferase (rxn03891_c), EC 2.5.1.-, 2.5.1.30
   Isopentenyldiphosphate + all-trans-Hexaprenyl diphosphate → PPi + H+ + all-trans-Heptaprenyl diphosphate  (cytosol)

258. rxn12008 (rxn12008_c), EC 2.5.1.-
   Isopentenyldiphosphate + all-trans-Heptaprenyl diphosphate → PPi + H+ + Farnesylfarnesylgeraniol  (cytosol)

259. Adenosine 3',5'-bisphosphate 3'-phosphohydrolase (rxn00137_c), EC 3.1.3.7
   H2O + Adenosine 3-5-bisphosphate → Phosphate + AMP  (cytosol)

260. 2-octaprenylphenol hydroxylase (rxn12225_c)
   O2 + 2 2-Octaprenylphenol → 2 2-Octaprenyl-6-hydroxyphenol  (cytosol)

261. 2-octaprenyl-6-methoxyphenol hydroxylase (rxn12224_c)
   O2 + 2-Octaprenyl-6-methoxyphenol → H2O + 2-Octaprenyl-6-methoxy-1,4-benzoquinone  (cytosol)

262. Lysophospholipase L1 (2-acylglycerophosphoglycerol, n-C18:0) (periplasm) (rxn08815_c), EC 3.1.1.5
   H+ + ocdca + Glycerophosphoglycerol → H2O + 1-Acyl-sn-glycero-3-phosphoglycerol octadecanoyl  (cytosol)

263. Phospholipase A2 (phosphatidylglycerol, n-C18:0) (periplasm) (rxn09163_c), EC 3.1.1.4
   H+ + ocdca + 1-Acyl-sn-glycero-3-phosphoglycerol octadecanoyl → H2O + Phosphatidylglycerol dioctadecanoyl  (cytosol)

264. stearoyl-cardiolipin synthase (rxn10336_c)
   2 Phosphatidylglycerol dioctadecanoyl → Glycerol + Stearoylcardiolipin (B. subtilis)  (cytosol)

265. TECA4S (rxn10197_c)
   H2O + 30 UDP-glucose + 30 UDP-N-acetyl-D-galactosamine → 30 UDP + 30 H+ + 30 UMP + tcam  (cytosol)

266. biotin-carboxyl-carrier-protein:carbon-dioxide ligase (ADP-forming) (rxn06672_c), EC 6.3.4.14
   ATP + H2CO3 + Holo-[carboxylase] ⇌ ADP + Phosphate + H+ + Carboxybiotin-carboxyl-carrier protein  (cytosol)
   Genes: 1624__SBML_DOT7SBML_DOT__peg_._1239 and 1624__SBML_DOT7SBML_DOT__peg_._1430 and 1624__SBML_DOT7SBML_DOT__peg_._1432

267. Acetyl-CoA:carbon-dioxide ligase (ADP-forming) (rxn06673_c), EC 6.4.1.2
   Acetyl-CoA + Carboxybiotin-carboxyl-carrier protein → Malonyl-CoA + Holo-[carboxylase]  (cytosol)
   Genes: 1624__SBML_DOT7SBML_DOT__peg_._1433 and 1624__SBML_DOT7SBML_DOT__peg_._1434

268. NADH dehydrogenase (menaquinone-8 & 0 protons) (rxn08971_c), EC 1.6.5.3
   NADH + H+ + Menaquinone 8 → NAD + Menaquinol 8  (cytosol)
   Genes: 1624__SBML_DOT7SBML_DOT__peg_._1048 or 1624__SBML_DOT7SBML_DOT__peg_._1112 or 1624__SBML_DOT7SBML_DOT__peg_._74

269. glycogen synthase (ADPGlc) (rxn08615_c), EC 2.4.1.21
   ADPglucose + glycogen(n-1) ⇌ ADP + Glycogen  (cytosol)
   Genes: 1624__SBML_DOT7SBML_DOT__peg_._325

270. 1,4-alpha-glucan-branching enzyme (rxn05740_c)
   Phosphate + Glycogen ⇌ Glucose-1-phosphate + glycogen(n-1)  (cytosol)
   Genes: 1624__SBML_DOT7SBML_DOT__peg_._324

271. L-Lactate dehydrogenase (menaquinone) (rxn08793_c), EC 1.1.2.3
   L-Lactate + Menaquinone 8 → Pyruvate + Menaquinol 8  (cytosol)
   Genes: 1624__SBML_DOT7SBML_DOT__peg_._1620 or 1624__SBML_DOT7SBML_DOT__peg_._397 or 1624__SBML_DOT7SBML_DOT__peg_._616

272. 1,4-dihydroxy-2-naphthoate octaprenyltransferase (rxn05267_c)
   NADH + CO2 + PPi + H+ + 2dmmq7 → NAD + 1-4-Dihydroxy-2-naphthoate + all-trans-Heptaprenyl diphosphate  (cytosol)

273. S-adenosylmethione:2-demthylmenaquinone methyltransferase (menaquinone 7) (rxn13661_c)
   S-Adenosyl-homocysteine + H+ + Menaquinone 7 → S-Adenosyl-L-methionine + 2dmmq7  (cytosol)

274. S-adenosylmethione:2-demethylmenaquinone methyltransferase (rxn10094_c)
   S-Adenosyl-L-methionine + 2-Demethylmenaquinone 8 → S-Adenosyl-homocysteine + H+ + Menaquinone 8  (cytosol)